Organism: Bos taurus
Category: Metabolic

## Steps
1. NADH + Dihydroxyacetone phosphate + Hydrogen Ion => NAD + Glycerol 3-phosphate; enzyme: Glycerol-3-phosphate dehydrogenase [NAD(+)], cytoplasmic (GPD1)
2. Palmitoleyl-CoA + Glycerol 3-phosphate => Coenzyme A + LPA(16:1(9Z)/0:0); enzyme: Dihydroxyacetone phosphate acyltransferase (GNPAT)
3. Transport: LPA(16:1(9Z)/0:0) [Mitochondrial Outer Membrane] => LPA(16:1(9Z)/0:0) [Endoplasmic Reticulum Membrane]
4. LPA(16:1(9Z)/0:0) + Palmitoleyl-CoA => Coenzyme A + PA(16:1(9Z)/16:1(9Z)); enzyme: 1-acyl-sn-glycerol-3-phosphate acyltransferase alpha (AGPAT1)
5. Water + PA(16:1(9Z)/16:1(9Z)) => DG(16:1(9Z)/16:1(9Z)/0:0) + Phosphate; enzyme: Lipin 1 (LPIN1)
6. DG(16:1(9Z)/16:1(9Z)/0:0) + Stearidonoyl-CoA => Coenzyme A + TG(16:1(9Z)/16:1(9Z)/18:4(6Z,9Z,12Z,15Z)); enzyme: Diacylglycerol O-acyltransferase 1 (DGAT1)

## Linked pathways
Glycolysis via Dihydroxyacetone phosphate

## Proteins
Glycerol-3-phosphate dehydrogenase [NAD(+)], cytoplasmic (GPD1, Q5EA88); Dihydroxyacetone phosphate acyltransferase (GNPAT, A4IF87); Lipin 1 (LPIN1, E1BPE8); Diacylglycerol O-acyltransferase 1 (DGAT1, Q8MK44); 1-acyl-sn-glycerol-3-phosphate acyltransferase alpha (AGPAT1, Q95JH2)

## Metabolites
Coenzyme A; DG(16:1(9Z)/16:1(9Z)/0:0); Dihydroxyacetone phosphate; Glycerol 3-phosphate; Hydrogen Ion; LPA(16:1(9Z)/0:0); NAD; NADH; PA(16:1(9Z)/16:1(9Z)); Palmitoleyl-CoA; Phosphate; Stearidonoyl-CoA; TG(16:1(9Z)/16:1(9Z)/18:4(6Z,9Z,12Z,15Z)); Water

## Description
A triglyceride (TG, triacylglycerol, TAG, or triacylglyceride) is an ester derived from glycerol and three fatty acids. Triglycerides are the main constituents of body fat in humans and other animals, as well as vegetable fat. They are also present in the blood to enable the bidirectional transference of adipose fat and blood glucose from the liver, and are a major component of human skin oils (Wikipedia). De novo biosynthesis of triglycerides is also known as the phosphatidic acid pathway, and it is mainly associated with the liver and adipose tissue. All membrane-localized enzymes are coloured dark green in the image. First, dihydroxyacetone phosphate (or glycerone phosphate) from glycolysis is used by the cytosolic enzyme glycerol-3-phosphate dehydrogenase [NAD(+)] to synthesize sn-glycerol 3-phosphate. Second, the mitochondrial outer membrane enzyme glycerol-3-phosphate acyltransferase esterifies an acyl-group to the sn-1 position of sn-glycerol 3-phosphate to form 1-acyl-sn-glycerol 3-phosphate (lysophosphatidic acid or LPA). The next three steps are localized to the endoplasmic reticulum membrane. The enzyme 1-acyl-sn-glycerol-3-phosphate acyltransferase converts LPA into phosphatidic acid (1,2-diacyl-sn-glycerol 3-phosphate) by esterifying an acyl-group to the sn-2 position of the glycerol backbone. Next, magnesium-dependent phosphatidate phosphatase catalyzes the conversion of phosphatidic acid into diacylglycerol. Last, the enzyme diacylglycerol O-acyltransferase synthesizes triacylglycerol from diacylglycerol and a fatty acyl-CoA.

Pathway: De Novo Triacylglycerol Biosynthesis TG(16:1(9Z)/16:1(9Z)/18:4(6Z,9Z,12Z,15Z)) (SMP0074229, PW075245)